One subsystem of Model Exported from COBRA Toolbox (hongzhonglu/yeast_GEM_multi_omics_analysis), a genome-scale metabolic model of Saccharomyces cerevisiae S288C: 20 reactions and 10 genes.

1. 2-aceto-2-hydroxybutanoate synthase
   2-oxobutanoate + H+ + pyruvate => (S)-2-acetyl-2-hydroxybutanoate + CO2  (cytoplasm)
   Genes: (ILV6 and ILV2) or ILV2

2. ketol-acid reductoisomerase (2-aceto-2-hydroxybutanoate)
   (S)-2-acetyl-2-hydroxybutanoate + H+ + NADPH => (2R,3R)-2,3-dihydroxy-3-methylpentanoate + NADP(+)  (cytoplasm)
   Genes: ILV5

3. dihydroxy-acid dehydratase (2,3-dihydroxy-3-methylpentanoate)
   (2R,3R)-2,3-dihydroxy-3-methylpentanoate => (S)-3-methyl-2-oxopentanoate + H2O  (cytoplasm)
   Genes: ILV3

4. isoleucine transaminase
   2-oxoglutarate + L-isoleucine <=> (S)-3-methyl-2-oxopentanoate + L-glutamate  (cytoplasm)
   Genes: BAT1

5. leucine transaminase
   2-oxoglutarate + L-leucine <=> 4-methyl-2-oxopentanoate + L-glutamate  (cytoplasm)
   Genes: BAT1

6. valine transaminase, mitochondiral
   2-oxoglutarate + L-valine <=> 3-methyl-2-oxobutanoate + L-glutamate  (cytoplasm)
   Genes: BAT1

7. 2-isopropylmalate synthase
   3-methyl-2-oxobutanoate + acetyl-CoA + H2O => 2-isopropylmalate + CoA + H+  (cytoplasm)
   Genes: LEU4

8. 2-oxo-4-methyl-3-carboxypentanoate decarboxylation
   (2S)-2-isopropyl-3-oxosuccinate + H+ => 4-methyl-2-oxopentanoate + CO2  (cytoplasm)

9. 3-isopropylmalate dehydratase
   (2R,3S)-3-isopropylmalate <=> 2-isopropylmaleic acid + H2O  (cytoplasm)
   Genes: LEU1

10. 2-isopropylmalate hydratase
   2-isopropylmaleic acid + H2O <=> 2-isopropylmalate  (cytoplasm)
   Genes: LEU1

11. 3-isopropylmalate dehydrogenase
   (2R,3S)-3-isopropylmalate + NAD => (2S)-2-isopropyl-3-oxosuccinate + H+ + NADH  (cytoplasm)
   Genes: LEU2

12. 2-oxo-4-methyl-3-carboxypentanoate decarboxylation
   (2S)-2-isopropyl-3-oxosuccinate + H+ => 4-methyl-2-oxopentanoate + CO2  (cytoplasm)

13. leucine transaminase
   2-oxoglutarate + L-leucine <=> 4-methyl-2-oxopentanoate + L-glutamate  (cytoplasm)
   Genes: BAT2

14. isoleucine transaminase
   2-oxoglutarate + L-isoleucine <=> (S)-3-methyl-2-oxopentanoate + L-glutamate  (cytoplasm)
   Genes: BAT2

15. valine transaminase
   2-oxoglutarate + L-valine <=> 3-methyl-2-oxobutanoate + L-glutamate  (cytoplasm)
   Genes: BAT2

16. 2-isopropylmalate synthase
   3-methyl-2-oxobutanoate + acetyl-CoA + H2O => 2-isopropylmalate + CoA + H+  (cytoplasm)
   Genes: LEU4 or LEU9

17. acetolactate synthase
   H+ + 2 pyruvate => 2-acetyllactic acid + CO2  (cytoplasm)
   Genes: (ILV6 and ILV2) or ILV2

18. acetohydroxy acid isomeroreductase
   2-acetyllactic acid + H+ + NADPH => (R)-2,3-dihydroxy-3-methylbutanoate + NADP(+)  (cytoplasm)
   Genes: ILV5

19. dihydroxy-acid dehydratase (2,3-dihydroxy-3-methylbutanoate)
   (R)-2,3-dihydroxy-3-methylbutanoate => 3-methyl-2-oxobutanoate + H2O  (cytoplasm)
   Genes: ILV3

20. (2R,3S)-3-methylmalate:NAD+ oxidoreductase
   NAD + (2R,3S)-3-methylmalate => 2-oxobutanoate + CO2 + NADH  (cytoplasm)
   Note: metabolites observed in metabolomics data (PR #156)

Subsystem: Valine, leucine and isoleucine metabolism